Pathway: Metabolic pathways - Anaerobacillus isosaccharinicus (part 6 of 8)
KEGG pathway aia01100
Organism: Anaerobacillus isosaccharinicus (Prokaryotes > Bacteria > Bacilli > Anaerobacillus)
Genes are placed on KEGG's reference pathway by orthology. The organism may not use every step.

[Further reactions]
- Acetoacetyl-CoA <=> Acetoacetate. Acetoacetyl-CoA + Acetate <=> Acetoacetate + Acetyl-CoA (R01359, EC 2.8.3.8). Catalysed by acetate CoA/acetoacetate CoA-transferase alpha subunit: AWH56_019860; acetate CoA/acetoacetate CoA-transferase beta subunit: AWH56_019855.
- Acetoacetyl-CoA <=> (S)-3-Hydroxybutanoyl-CoA. (S)-3-Hydroxybutanoyl-CoA + NADP+ <=> Acetoacetyl-CoA + NADPH + H+ (R01976, EC 1.1.1.157). Catalysed by 3-hydroxybutyryl-CoA dehydrogenase: AWH56_006470.
- (R)-3-Hydroxybutanoyl-CoA <=> Poly-beta-hydroxybutyrate. n (R)-3-Hydroxybutanoyl-CoA <=> Poly-beta-hydroxybutyrate + n CoA (R04254, EC 2.3.1.304). Catalysed by poly[(R)-3-hydroxyalkanoate] polymerase subunit PhaC: AWH56_002150, phaC (AWH56_019475).
- 3-Oxopropanoate <=> beta-Alanine. beta-Alanine + 2-Oxoglutarate <=> 3-Oxopropanoate + L-Glutamate (R00908, EC 2.6.1.19). Catalysed by 4-aminobutyrate aminotransferase / (S)-3-amino-2-methylpropionate transaminase / 5-aminovalerate transaminase: gabT.
- Propanoyl-CoA <=> Propanoyl phosphate. Propanoyl-CoA + Orthophosphate <=> Propanoyl phosphate + CoA (R00921, EC 2.3.1.8). Catalysed by phosphate acetyltransferase: pta.
- Propanoyl-CoA <=> 2-Methylacetoacetyl-CoA. Propanoyl-CoA + Acetyl-CoA <=> CoA + 2-Methylacetoacetyl-CoA (R00927, EC 2.3.1.16). Catalysed by acetyl-CoA acyltransferase: AWH56_004105, AWH56_013350.
- Propanoyl-CoA <=> Enzyme N6-(S-propyldihydrolipoyl)lysine. Propanoyl-CoA + Enzyme N6-(dihydrolipoyl)lysine <=> CoA + Enzyme N6-(S-propyldihydrolipoyl)lysine (R10998, EC 2.3.1.168). Catalysed by 2-oxoisovalerate dehydrogenase E2 component (dihydrolipoyl transacylase): AWH56_025960.
- Fumarate <=> L-Aspartate. L-Aspartate <=> Fumarate + Ammonia (R00490, EC 4.3.1.1). Catalysed by aspartate ammonia-lyase: aspA (AWH56_014860).
- L-Glutamate <=> L-Glutamine. L-Glutamine + H2O <=> L-Glutamate + Ammonia (R00256, EC 3.5.1.2, 6.3.5.5). Catalysed by glutaminase: glsA (AWH56_016550); carbamoyl-phosphate synthase large subunit: AWH56_015505, carB, AWH56_019660; carbamoyl-phosphate synthase small subunit: AWH56_015500, carA; phosphoribosylformylglycinamidine synthase subunit PurQ / glutaminase: purQ.
- 2-Oxoglutaramate <=> 2-Oxoglutarate. 2-Oxoglutaramate + H2O <=> 2-Oxoglutarate + Ammonia (R00269, EC 3.5.1.3). Catalysed by omega-amidase: AWH56_022750.
- L-Glutamate <=> D-Glutamate (R00260, EC 5.1.1.3). Catalysed by glutamate racemase: racE (AWH56_014630).
- 2-Oxoglutarate <=> L-Glutamate. 2 L-Glutamate + NADP+ <=> L-Glutamine + 2-Oxoglutarate + NADPH + H+ (R00114, EC 1.4.1.13). Catalysed by glutamate synthase (NADPH) large chain: AWH56_003290.
- L-Glutamate <=> (S)-1-Pyrroline-5-carboxylate. (S)-1-Pyrroline-5-carboxylate + NAD+ + 2 H2O <=> L-Glutamate + NADH + H+ (R00707, EC 1.2.1.88). Catalysed by 1-pyrroline-5-carboxylate dehydrogenase: pruA.
- 2-Oxoglutarate <=> L-Glutamate. L-Glutamate + NAD+ + H2O <=> 2-Oxoglutarate + Ammonia + NADH + H+ (R00243, EC 1.4.1.2). Catalysed by glutamate dehydrogenase: AWH56_025065.
- (4R)-4-Hydroxy-2-oxoglutarate <=> L-erythro-4-Hydroxyglutamate. L-erythro-4-Hydroxyglutamate + 2-Oxoglutarate <=> (4R)-4-Hydroxy-2-oxoglutarate + L-Glutamate (R05052, EC 2.6.1.1). Catalysed by aspartate aminotransferase: AWH56_024680.
- L-erythro-4-Hydroxyglutamate <=> L-1-Pyrroline-3-hydroxy-5-carboxylate. L-1-Pyrroline-3-hydroxy-5-carboxylate + NAD+ + 2 H2O <=> L-erythro-4-Hydroxyglutamate + NADH + H+ (R04444, EC 1.2.1.88). Catalysed by 1-pyrroline-5-carboxylate dehydrogenase: pruA.
- L-erythro-4-Hydroxyglutamate <=> L-1-Pyrroline-3-hydroxy-5-carboxylate. L-1-Pyrroline-3-hydroxy-5-carboxylate + NADP+ + 2 H2O <=> L-erythro-4-Hydroxyglutamate + NADPH + H+ (R04445, EC 1.2.1.88). Catalysed by 1-pyrroline-5-carboxylate dehydrogenase: pruA.
- L-erythro-4-Hydroxyglutamate <=> L-4-Hydroxyglutamate semialdehyde. L-erythro-4-Hydroxyglutamate + NADH + H+ <=> L-4-Hydroxyglutamate semialdehyde + NAD+ + H2O (R05051, EC 1.2.1.88). Catalysed by 1-pyrroline-5-carboxylate dehydrogenase: pruA.
- (4R)-4-Hydroxy-2-oxoglutarate <=> L-erythro-4-Hydroxyglutamate. D-Aspartate + (4R)-4-Hydroxy-2-oxoglutarate <=> Oxaloacetate + L-erythro-4-Hydroxyglutamate (R05053, EC 2.6.1.21). Catalysed by D-alanine transaminase: dat (AWH56_026205).
- Glyoxylate <=> Glycolate. Glycolate + Acceptor <=> Glyoxylate + Reduced acceptor (R00476, EC 1.1.99.14). Catalysed by glycolate dehydrogenase FAD-linked subunit: glcD; glycolate dehydrogenase iron-sulfur subunit: AWH56_000595.
- L-Serine + Glyoxylate <=> Glycine + Hydroxypyruvate. L-Serine + Pyruvate <=> Hydroxypyruvate + L-Alanine (R00585, EC 2.6.1.51). Catalysed by alanine-glyoxylate transaminase / serine-glyoxylate transaminase / serine-pyruvate transaminase: AWH56_024605.
- Glycine <=> L-2-Amino-3-oxobutanoic acid. Acetyl-CoA + Glycine <=> CoA + L-2-Amino-3-oxobutanoic acid (R00371, EC 2.3.1.29). Catalysed by glycine C-acetyltransferase: AWH56_022685.
- Glycine <=> L-Threonine. L-Threonine <=> Glycine + Acetaldehyde (R00751, EC 4.1.2.48). Catalysed by threonine aldolase: ltaE (AWH56_013530).
- Ammonia <=> Hydroxylamine. Ammonia + NAD+ + H2O <=> Hydroxylamine + NADH + H+ (R00143, EC 1.7.99.1). Catalysed by hydroxylamine reductase: hcp (AWH56_019255).
- Acetate <=> Acetyl adenylate. ATP + Acetate <=> Diphosphate + Acetyl adenylate (R00316, EC 6.2.1.1). Catalysed by acetyl-CoA synthetase: acsA, mbcS.
- Acetyl adenylate <=> Acetyl-CoA. Acetyl adenylate + CoA <=> AMP + Acetyl-CoA (R00236, EC 6.2.1.1). Catalysed by acetyl-CoA synthetase: acsA, mbcS.
- Acetaldehyde <=> Acetate. Acetaldehyde + NAD+ + H2O <=> Acetate + NADH + H+ (R00710, EC 1.2.1.3). Catalysed by aldehyde dehydrogenase (NAD+): AWH56_013160.
- Pyruvate <=> Acetyl-CoA. Acetyl-CoA + Formate <=> CoA + Pyruvate (R00212, EC 2.3.1.54). Catalysed by formate C-acetyltransferase: pflB (AWH56_026030).
- Pyruvate <=> (S)-Lactate. (S)-Lactate + NAD+ <=> Pyruvate + NADH + H+ (R00703, EC 1.1.1.27). Catalysed by L-lactate dehydrogenase: AWH56_000060.
- Pyruvate <=> L-Cysteine. L-Cysteine + H2O <=> Hydrogen sulfide + Pyruvate + Ammonia (R00782, EC 4.4.1.13). Catalysed by cysteine-S-conjugate beta-lyase: metC.
- L-Cystine <=> Thiocysteine. L-Cystine + H2O <=> Pyruvate + Ammonia + Thiocysteine (R02408, EC 4.4.1.13). Catalysed by cysteine-S-conjugate beta-lyase: metC.
- L-Cysteate <=> 3-Sulfopyruvate. L-Cysteate + 2-Oxoglutarate <=> 3-Sulfopyruvate + L-Glutamate (R02433, EC 2.6.1.1). Catalysed by aspartate aminotransferase: AWH56_024680.
- Pyruvate <=> D-Alanine. D-Alanine + 2-Oxoglutarate <=> Pyruvate + D-Glutamate (R01148, EC 2.6.1.21). Catalysed by D-alanine transaminase: dat.
- D-Alanine <=> D-Alanyl-D-alanine. ATP + 2 D-Alanine <=> ADP + Orthophosphate + D-Alanyl-D-alanine (R01150, EC 6.3.2.4). Catalysed by D-alanine-D-alanine ligase: AWH56_025070.
- Pyruvate <=> D-Alanine. D-Amino acid + Pyruvate <=> 2-Oxo acid + D-Alanine (R01344, EC 2.6.1.21). Catalysed by D-alanine transaminase: dat.
- Pyruvate <=> Mercaptopyruvate. Mercaptopyruvate + Thioredoxin <=> Hydrogen sulfide + Pyruvate + Thioredoxin disulfide (R03105, EC 2.8.1.2). Catalysed by thiosulfate/3-mercaptopyruvate sulfurtransferase: AWH56_012710, AWH56_024635.
- D-Cysteine <=> Pyruvate. D-Cysteine + H2O <=> Hydrogen sulfide + Ammonia + Pyruvate (R01874, EC 4.4.1.15). Catalysed by D-cysteine desulfhydrase: AWH56_021035.
- 3-Sulfinylpyruvate <=> 3-Sulfino-L-alanine. 3-Sulfino-L-alanine + 2-Oxoglutarate <=> 3-Sulfinylpyruvate + L-Glutamate (R02619, EC 2.6.1.1). Catalysed by aspartate aminotransferase: AWH56_024680.
- L-Cysteine + [Enzyme]-cysteine <=> [Enzyme]-S-sulfanylcysteine. [Enzyme]-cysteine + L-Cysteine <=> [Enzyme]-S-sulfanylcysteine + L-Alanine (R07460, EC 2.8.1.7). Catalysed by cysteine desulfurase: AWH56_000925, AWH56_001145, AWH56_014080.
- Mercaptopyruvate <=> L-Cysteine. L-Cysteine + 2-Oxoglutarate <=> Mercaptopyruvate + Glutamate (R00896, EC 2.6.1.1). Catalysed by aspartate aminotransferase: AWH56_024680.
- Phosphoenolpyruvate <=> Pyruvate. Nucleoside triphosphate + Pyruvate <=> NDP + Phosphoenolpyruvate (R02320, EC 2.7.1.40). Catalysed by pyruvate kinase: pyk.
- Oxaloacetate <=> L-Aspartate. L-Aspartate + H2O + Oxygen <=> Oxaloacetate + Ammonia + Hydrogen peroxide (R00357, EC 1.4.3.16, 1.4.3.2). Catalysed by L-aspartate oxidase: nadB; L-amino-acid oxidase: AWH56_019780.
- Glycine <=> N,N-Dimethylglycine. 2 S-Adenosyl-L-methionine + Glycine <=> 2 S-Adenosyl-L-homocysteine + N,N-Dimethylglycine (R10060, EC 2.1.1.156). Catalysed by glycine/sarcosine N-methyltransferase: AWH56_011610.
- L-Threonine O-3-phosphate <=> D-1-Aminopropan-2-ol O-phosphate. L-Threonine O-3-phosphate <=> D-1-Aminopropan-2-ol O-phosphate + CO2 (R06530, EC 4.1.1.81). Catalysed by threonine-phosphate decarboxylase: cobD (AWH56_025230).
- Glyoxylate <=> Glycolate. Glycolate + NAD+ <=> Glyoxylate + NADH + H+ (R00717, EC 1.1.1.26, 1.1.1.29). Catalysed by glyoxylate reductase: AWH56_010945, AWH56_012400; glycerate dehydrogenase: AWH56_002810, AWH56_016095.
- 2-Oxoglutarate <=> Succinyl-CoA. 2-Oxoglutarate + CoA + NAD+ <=> Succinyl-CoA + CO2 + NADH + H+ (R08549, EC 1.2.1.105). Catalysed by 2-oxoglutarate dehydrogenase E1 component: AWH56_010375; dihydrolipoyl dehydrogenase: lpdA; 2-oxoglutarate dehydrogenase E2 component (dihydrolipoamide succinyltransferase): odhB.
- D-Glutamate <=> D-Glutamine. D-Glutamine + H2O <=> D-Glutamate + Ammonia (R01579, EC 3.5.1.2). Catalysed by glutaminase: glsA; phosphoribosylformylglycinamidine synthase subunit PurQ / glutaminase: purQ.
- 5'-Methylthioadenosine <=> 5'-S-Methyl-5'-thioinosine. 5'-Methylthioadenosine + H2O <=> 5'-S-Methyl-5'-thioinosine + Ammonia (R09660, EC 3.5.4.31). Catalysed by 5-methylthioadenosine/S-adenosylhomocysteine deaminase: AWH56_024695.
- 2-Hydroxy-6-oxoocta-2,4,7-trienoate <=> 3-Vinylcatechol. 3-Vinylcatechol + Oxygen <=> 2-Hydroxy-6-oxoocta-2,4,7-trienoate (R05404, EC 1.13.11.2). Catalysed by catechol 2,3-dioxygenase: AWH56_018080; catechol 2,3-dioxygenase: AWH56_021740, AWH56_022840.
- 2-Methylpropanoyl-CoA <=> 2-Methylprop-2-enoyl-CoA. 2-Methylpropanoyl-CoA + Acceptor <=> 2-Methylprop-2-enoyl-CoA + Reduced acceptor (R02661, EC 1.3.8.1, 1.3.8.7). Catalysed by butyryl-CoA dehydrogenase: AWH56_006460; acyl-CoA dehydrogenase: AWH56_010090.
- (S)-Methylmalonate semialdehyde <=> Propanoyl-CoA. (S)-Methylmalonate semialdehyde + CoA + NAD+ <=> Propanoyl-CoA + CO2 + NADH + H+ (R00935, EC 1.2.1.27). Catalysed by malonate-semialdehyde dehydrogenase (acetylating) / methylmalonate-semialdehyde dehydrogenase: AWH56_013095.
- (S)-Methylmalonate semialdehyde <=> Methylmalonate. (S)-Methylmalonate semialdehyde + NAD+ + H2O <=> Methylmalonate + NADH + H+ (R03869, EC 1.2.1.3). Catalysed by aldehyde dehydrogenase (NAD+): AWH56_013160.
- (S)-Methylmalonate semialdehyde <=> L-3-Aminoisobutanoate. L-3-Aminoisobutanoate + 2-Oxoglutarate <=> (S)-Methylmalonate semialdehyde + L-Glutamate (R04188, EC 2.6.1.22). Catalysed by 4-aminobutyrate aminotransferase / (S)-3-amino-2-methylpropionate transaminase / 5-aminovalerate transaminase: gabT.
- 2-Methylpropanoyl-CoA <=> [Dihydrolipoyllysine-residue (2-methylpropanoyl)transferase] S-(2-methylpropanoyl)dihydrolipoyllysine. 2-Methylpropanoyl-CoA + Enzyme N6-(dihydrolipoyl)lysine <=> CoA + [Dihydrolipoyllysine-residue (2-methylpropanoyl)transferase] S-(2-methylpropanoyl)dihydrolipoyllysine (R02662, EC 2.3.1.168). Catalysed by 2-oxoisovalerate dehydrogenase E2 component (dihydrolipoyl transacylase): AWH56_025960.
- Phenylpyruvate <=> 2-Hydroxyphenylacetate. Phenylpyruvate + Oxygen <=> 2-Hydroxyphenylacetate + CO2 (R01372, EC 1.13.11.27). Catalysed by 4-hydroxyphenylpyruvate dioxygenase: hppD.
- D-Phenylalanine <=> Phenylpyruvate. D-Phenylalanine + 2-Oxoglutarate <=> Phenylpyruvate + D-Glutamate (R01582, EC 2.6.1.21). Catalysed by D-alanine transaminase: dat.
- L-Phenylalanine <=> Phenylpyruvate. L-Phenylalanine + H2O + Oxygen <=> Phenylpyruvate + Ammonia + Hydrogen peroxide (R00689, EC 1.4.3.2). Catalysed by L-amino-acid oxidase: AWH56_019780.
- 2-Phenylacetamide <=> Phenylacetic acid. 2-Phenylacetamide + H2O <=> Phenylacetic acid + Ammonia (R02540, EC 3.5.1.4). Catalysed by amidase: AWH56_020640.
- L-Phenylalanine <=> 2-Phenylacetamide. L-Phenylalanine + Oxygen <=> 2-Phenylacetamide + CO2 (R00698, EC 1.11.1.21). Catalysed by catalase-peroxidase: katG (AWH56_022600).
- L-Phenylalanine <=> L-Tyrosine. Tetrahydrobiopterin + L-Phenylalanine + Oxygen <=> Dihydrobiopterin + L-Tyrosine + H2O (R01795, EC 1.14.16.1). Catalysed by phenylalanine-4-hydroxylase: AWH56_021145.
- Mandelonitrile <=> Prunasin. Prunasin + H2O <=> Mandelonitrile + D-Glucose (R02558, EC 3.2.1.21). Catalysed by beta-glucosidase: AWH56_021520, AWH56_021525.
- Prunasin <=> Amygdalin. Prunasin + D-Glucose <=> Amygdalin + H2O (R02985, EC 3.2.1.21). Catalysed by beta-glucosidase: AWH56_021520, AWH56_021525.
- Quercetin <=> Isoquercitrin. Isoquercitrin + H2O <=> Quercetin + beta-D-Glucose (R13065, EC 3.2.1.21). Catalysed by beta-glucosidase: AWH56_021520, AWH56_021525.
- Ferulate <=> Feruloyl-CoA. Ferulate + CoA + ATP <=> Feruloyl-CoA + Products of ATP breakdown (R05744, EC 6.2.1.34). Catalysed by trans-feruloyl-CoA synthase: AWH56_010245.
- 4-Coumaryl alcohol <=> p-Hydroxyphenyl lignin (R04007, EC 1.11.1.21). Catalysed by catalase-peroxidase: katG.
- Coniferyl alcohol <=> Guaiacyl lignin (R02596, EC 1.11.1.21). Catalysed by catalase-peroxidase: katG.
- Sinapyl alcohol <=> Syringyl lignin (R03919, EC 1.11.1.21). Catalysed by catalase-peroxidase: katG.
- Itaconate <=> Itaconyl-CoA. ATP + Itaconate + CoA <=> ADP + Orthophosphate + Itaconyl-CoA (R02404, EC 6.2.1.5). Catalysed by succinyl-CoA synthetase alpha subunit: sucD; succinyl-CoA synthetase beta subunit: sucC.
- Glycerone phosphate <=> Methylglyoxal. Glycerone phosphate <=> Methylglyoxal + Orthophosphate (R01016, EC 4.2.3.3). Catalysed by methylglyoxal synthase: mgsA (AWH56_024750).
- GTP <=> Guanosine 3'-diphosphate 5'-triphosphate. ATP + GTP <=> AMP + Guanosine 3'-diphosphate 5'-triphosphate (R00429, EC 2.7.6.5). Catalysed by GTP diphosphokinase / guanosine-3',5'-bis(diphosphate) 3'-diphosphatase: AWH56_001015; GTP pyrophosphokinase: AWH56_015775.
- Guanosine 3'-diphosphate 5'-triphosphate <=> Guanosine 3',5'-bis(diphosphate). Guanosine 3'-diphosphate 5'-triphosphate + H2O <=> Guanosine 3',5'-bis(diphosphate) + Orthophosphate (R03409, EC 3.6.1.11, 3.6.1.40). Catalysed by exopolyphosphatase / guanosine-5'-triphosphate,3'-diphosphate pyrophosphatase: AWH56_000220.
- Guanosine 3',5'-bis(diphosphate) <=> GDP. Guanosine 3',5'-bis(diphosphate) + H2O <=> GDP + Diphosphate (R00336, EC 3.1.7.2). Catalysed by GTP diphosphokinase / guanosine-3',5'-bis(diphosphate) 3'-diphosphatase: AWH56_001015.
- GDP <=> GTP. GTP + Pyruvate <=> GDP + Phosphoenolpyruvate (R00430, EC 2.7.1.40). Catalysed by pyruvate kinase: pyk.
- Guanine <=> GMP. GMP + Diphosphate <=> Guanine + 5-Phospho-alpha-D-ribose 1-diphosphate (R01229, EC 2.4.2.22, 2.4.2.8). Catalysed by hypoxanthine phosphoribosyltransferase: hpt (AWH56_007665); xanthine phosphoribosyltransferase: AWH56_025585.
- Xanthine <=> Xanthosine 5'-phosphate. Xanthosine 5'-phosphate + Diphosphate <=> Xanthine + 5-Phospho-alpha-D-ribose 1-diphosphate (R02142, EC 2.4.2.22, 2.4.2.8). Catalysed by hypoxanthine phosphoribosyltransferase: hpt; xanthine phosphoribosyltransferase: AWH56_025585.
- Xanthosine 5'-phosphate <=> Xanthosine. Xanthosine 5'-phosphate + H2O <=> Xanthosine + Orthophosphate (R02719, EC 3.1.3.5). Catalysed by 5'-nucleotidase: AWH56_010835; 5'-nucleotidase / UDP-sugar diphosphatase: AWH56_005655.
- Xanthosine <=> Xanthine. Xanthosine + Orthophosphate <=> Xanthine + alpha-D-Ribose 1-phosphate (R02297, EC 2.4.2.1). Catalysed by purine-nucleoside phosphorylase: AWH56_025475, AWH56_025480; purine-nucleoside phosphorylase: deoD.
- dGTP <=> dGMP. dGTP + H2O <=> dGMP + Diphosphate (R01855, EC 3.6.1.-). Catalysed by XTP/dITP diphosphohydrolase: AWH56_014645.
- Deoxyguanosine <=> dGMP. ATP + Deoxyguanosine <=> ADP + dGMP (R01967, EC 2.7.1.113). Catalysed by deoxyguanosine kinase: AWH56_024315.
- Deoxyguanosine <=> dGMP. dGMP + H2O <=> Deoxyguanosine + Orthophosphate (R01968, EC 3.1.3.5). Catalysed by 5'-nucleotidase: AWH56_010835; 5'-nucleotidase / UDP-sugar diphosphatase: AWH56_005655.
- Deoxyguanosine <=> Guanine. Deoxyguanosine + Orthophosphate <=> Guanine + 2-Deoxy-D-ribose 1-phosphate (R01969, EC 2.4.2.1). Catalysed by purine-nucleoside phosphorylase: AWH56_025475, AWH56_025480; purine-nucleoside phosphorylase: deoD.
- Dihydrofolate <=> Folate. Dihydrofolate + NAD+ <=> Folate + NADH + H+ (R02235, EC 1.5.1.3). Catalysed by dihydrofolate reductase: folA.
- Folate <=> Tetrahydrofolate. Tetrahydrofolate + 2 NAD+ <=> Folate + 2 NADH + 2 H+ (R00937, EC 1.5.1.3). Catalysed by dihydrofolate reductase: folA.
- Folinic acid <=> 5,10-Methenyltetrahydrofolate. ATP + Folinic acid + H+ <=> ADP + Orthophosphate + 5,10-Methenyltetrahydrofolate (R02301, EC 6.3.3.2). Catalysed by 5-formyltetrahydrofolate cyclo-ligase: AWH56_000070.
- Tetrahydrofolate <=> 10-Formyltetrahydrofolate. L-Methionyl-tRNA + 10-Formyltetrahydrofolate <=> Tetrahydrofolate + N-Formylmethionyl-tRNA (R03940, EC 2.1.2.9). Catalysed by methionyl-tRNA formyltransferase: fmt (AWH56_017025).
- Tetrahydrofolate <=> 5,10-Methenyltetrahydrofolate. 5'-Phosphoribosylglycinamide + 5,10-Methenyltetrahydrofolate + H2O <=> 5'-Phosphoribosyl-N-formylglycinamide + Tetrahydrofolate (R04326, EC 2.1.2.2). Catalysed by phosphoribosylglycinamide formyltransferase 1: purN.
- Folate <=> Tetrahydrofolate. Tetrahydrofolate + 2 NADP+ <=> Folate + 2 NADPH + 2 H+ (R00940, EC 1.5.1.3). Catalysed by dihydrofolate reductase: folA.
- Dihydrofolate <=> Folate. Dihydrofolate + NADP+ <=> Folate + NADPH + H+ (R02236, EC 1.5.1.3). Catalysed by dihydrofolate reductase: folA.
- L-Methionine <=> 4-Methylthio-2-oxobutanoic acid. L-Methionine + H2O + Oxygen <=> 4-Methylthio-2-oxobutanoic acid + Ammonia + Hydrogen peroxide (R00648, EC 1.4.3.2). Catalysed by L-amino-acid oxidase: AWH56_019780.
- L-Methionine <=> Methanethiol. O-Acetyl-L-homoserine + Methanethiol <=> L-Methionine + Acetate (R00651, EC 2.5.1.49). Catalysed by O-acetylhomoserine (thiol)-lyase: AWH56_000485.
- Thiosulfate <=> Sulfite. Thiosulfate + Cyanide ion <=> Sulfite + Thiocyanate (R01931, EC 2.8.1.1). Catalysed by thiosulfate/3-mercaptopyruvate sulfurtransferase: AWH56_012710, AWH56_024635.
- P1,P4-Bis(5'-adenosyl)tetraphosphate <=> ADP. P1,P4-Bis(5'-adenosyl)tetraphosphate + H2O <=> 2 ADP (R00125, EC 3.6.1.41). Catalysed by bis(5'-nucleosyl)-tetraphosphatase (symmetrical): yqeK (AWH56_000520).
- Adenosine <=> Adenine. Adenosine + Orthophosphate <=> Adenine + alpha-D-Ribose 1-phosphate (R01561, EC 2.4.2.1). Catalysed by purine-nucleoside phosphorylase: AWH56_025475, AWH56_025480; purine-nucleoside phosphorylase: deoD; purine-nucleoside/S-methyl-5'-thioadenosine phosphorylase / adenosine deaminase: pgeF.
- AMP <=> Adenine. AMP + Diphosphate <=> Adenine + 5-Phospho-alpha-D-ribose 1-diphosphate (R00190, EC 2.4.2.7). Catalysed by adenine phosphoribosyltransferase: AWH56_001020.
- dATP <=> dADP. dATP + Pyruvate <=> dADP + Phosphoenolpyruvate (R01138, EC 2.7.1.40). Catalysed by pyruvate kinase: pyk.
- dADP <=> dAMP. ATP + dAMP <=> ADP + dADP (R01547, EC 2.7.4.3). Catalysed by adenylate kinase: AWH56_008110.
- dAMP <=> Deoxyadenosine. dAMP + H2O <=> Deoxyadenosine + Orthophosphate (R02088, EC 3.1.3.5). Catalysed by 5'-nucleotidase: AWH56_010835; 5'-nucleotidase / UDP-sugar diphosphatase: AWH56_005655.
- Deoxyadenosine <=> Adenine. Deoxyadenosine + Orthophosphate <=> Adenine + 2-Deoxy-D-ribose 1-phosphate (R02557, EC 2.4.2.1). Catalysed by purine-nucleoside phosphorylase: AWH56_025475, AWH56_025480; purine-nucleoside phosphorylase: deoD.
- dAMP <=> Deoxyadenosine. ATP + Deoxyadenosine <=> ADP + dAMP (R02089, EC 2.7.1.76). Catalysed by deoxyadenosine/deoxycytidine kinase: AWH56_024320.
- L-Methionine <=> Methanethiol. L-Methionine + H2O <=> Methanethiol + Ammonia + 2-Oxobutanoate (R00654, EC 4.4.1.11). Catalysed by methionine-gamma-lyase: megL (AWH56_017885).
- Cob(I)yrinate a,c diamide <=> Adenosyl cobyrinate a,c diamide. Cob(I)yrinate a,c diamide + ATP <=> Adenosyl cobyrinate a,c diamide + Triphosphate (R05220, EC 2.5.1.17). Catalysed by cob(I)alamin adenosyltransferase: AWH56_025200.
- 1-(5'-Phosphoribosyl)-5-amino-4-imidazolecarboxamide <=> 5-Amino-4-imidazolecarboxyamide. 1-(5'-Phosphoribosyl)-5-amino-4-imidazolecarboxamide + Diphosphate <=> 5-Amino-4-imidazolecarboxyamide + 5-Phospho-alpha-D-ribose 1-diphosphate (R04378, EC 2.4.2.7). Catalysed by adenine phosphoribosyltransferase: AWH56_001020.
- Hypoxanthine <=> Adenine. Adenine + H2O <=> Hypoxanthine + Ammonia (R01244, EC 3.5.4.2). Catalysed by adenine deaminase: AWH56_009875.
- Hypoxanthine <=> Deoxyinosine. Deoxyinosine + Orthophosphate <=> Hypoxanthine + 2-Deoxy-D-ribose 1-phosphate (R02748, EC 2.4.2.1). Catalysed by purine-nucleoside phosphorylase: AWH56_025475, AWH56_025480; purine-nucleoside phosphorylase: deoD.
- IMP <=> Hypoxanthine. IMP + Diphosphate <=> Hypoxanthine + 5-Phospho-alpha-D-ribose 1-diphosphate (R01132, EC 2.4.2.8). Catalysed by hypoxanthine phosphoribosyltransferase: hpt.
- IMP <=> GMP. IMP + Ammonia + NADP+ <=> GMP + NADPH + H+ (R01134, EC 1.7.1.7). Catalysed by GMP reductase: guaC (AWH56_022520).
- Dimethylallyl diphosphate <=> tRNA containing 6-isopentenyladenosine. Dimethylallyl diphosphate + tRNA adenine <=> Diphosphate + tRNA containing 6-isopentenyladenosine (R01122, EC 2.5.1.75). Catalysed by tRNA dimethylallyltransferase: miaA (AWH56_017760).
- 3-Methyl-2-oxobutanoic acid <=> L-Valine. L-Valine + H2O + NAD+ <=> 3-Methyl-2-oxobutanoic acid + Ammonia + NADH + H+ (R01434, EC 1.4.1.9). Catalysed by leucine dehydrogenase: bcd (AWH56_025985).
- 3-Methyl-2-oxobutanoic acid <=> [Dihydrolipoyllysine-residue (2-methylpropanoyl)transferase] S-(2-methylpropanoyl)dihydrolipoyllysine. 3-Methyl-2-oxobutanoic acid + Enzyme N6-(lipoyl)lysine <=> [Dihydrolipoyllysine-residue (2-methylpropanoyl)transferase] S-(2-methylpropanoyl)dihydrolipoyllysine + CO2 (R01701, EC 1.2.4.4). Catalysed by 2-oxoisovalerate dehydrogenase E1 component subunit alpha: AWH56_025970; 2-oxoisovalerate dehydrogenase E1 component subunit beta: AWH56_025965.
- 2-Oxobutanoate <=> Propanoyl-CoA. 2 Oxidized ferredoxin + 2-Oxobutanoate + CoA <=> 2 Reduced ferredoxin + Propanoyl-CoA + CO2 + 2 H+ (R01199, EC 1.2.7.1). Catalysed by pyruvate ferredoxin oxidoreductase alpha subunit: AWH56_019265; pyruvate ferredoxin oxidoreductase gamma subunit: AWH56_019270.
- 2-Oxobutanoate <=> Propanoyl-CoA. 2-Oxobutanoate + CoA <=> Propanoyl-CoA + Formate (R06987, EC 2.3.1.54). Catalysed by formate C-acetyltransferase: pflB.
- 2-Oxobutanoate <=> 2-(alpha-Hydroxypropyl)thiamine diphosphate. 2-Oxobutanoate + Thiamin diphosphate <=> 2-(alpha-Hydroxypropyl)thiamine diphosphate + CO2 (R10996, EC 1.2.4.4). Catalysed by 2-oxoisovalerate dehydrogenase E1 component subunit alpha: AWH56_025970; 2-oxoisovalerate dehydrogenase E1 component subunit beta: AWH56_025965.
- 2-(alpha-Hydroxypropyl)thiamine diphosphate <=> Enzyme N6-(S-propyldihydrolipoyl)lysine. 2-(alpha-Hydroxypropyl)thiamine diphosphate + Enzyme N6-(lipoyl)lysine <=> Enzyme N6-(S-propyldihydrolipoyl)lysine + Thiamin diphosphate (R10997, EC 1.2.4.4). Catalysed by 2-oxoisovalerate dehydrogenase E1 component subunit alpha: AWH56_025970; 2-oxoisovalerate dehydrogenase E1 component subunit beta: AWH56_025965.
- (S)-3-Methyl-2-oxopentanoic acid <=> L-Isoleucine. L-Isoleucine + NAD+ + H2O <=> (S)-3-Methyl-2-oxopentanoic acid + Ammonia + NADH + H+ (R02196, EC 1.4.1.9). Catalysed by leucine dehydrogenase: bcd.
- (S)-3-Methyl-2-oxopentanoic acid <=> [Dihydrolipoyllysine-residue (2-methylpropanoyl)transferase] S-(2-methylbutanoyl)dihydrolipoyllysine. (S)-3-Methyl-2-oxopentanoic acid + Enzyme N6-(lipoyl)lysine <=> [Dihydrolipoyllysine-residue (2-methylpropanoyl)transferase] S-(2-methylbutanoyl)dihydrolipoyllysine + CO2 (R04225, EC 1.2.4.4). Catalysed by 2-oxoisovalerate dehydrogenase E1 component subunit alpha: AWH56_025970; 2-oxoisovalerate dehydrogenase E1 component subunit beta: AWH56_025965.
- (S)-2-Methylbutanoyl-CoA <=> [Dihydrolipoyllysine-residue (2-methylpropanoyl)transferase] S-(2-methylbutanoyl)dihydrolipoyllysine. (S)-2-Methylbutanoyl-CoA + Enzyme N6-(dihydrolipoyl)lysine <=> CoA + [Dihydrolipoyllysine-residue (2-methylpropanoyl)transferase] S-(2-methylbutanoyl)dihydrolipoyllysine (R03174, EC 2.3.1.168). Catalysed by 2-oxoisovalerate dehydrogenase E2 component (dihydrolipoyl transacylase): AWH56_025960.
- D-Fructose <=> D-Fructose 6-phosphate. ATP + D-Fructose <=> ADP + D-Fructose 6-phosphate (R00760, EC 2.7.1.4). Catalysed by fructokinase: AWH56_006655.
- D-Fructose 1-phosphate <=> Glycerone phosphate. D-Fructose 1-phosphate <=> Glycerone phosphate + D-Glyceraldehyde (R02568, EC 4.1.2.13). Catalysed by fructose-bisphosphate aldolase, class II: AWH56_006430.
- D-Fructose 1-phosphate <=> D-Fructose 1,6-bisphosphate. ATP + D-Fructose 1-phosphate <=> ADP + D-Fructose 1,6-bisphosphate (R13203, EC 2.7.1.56). Catalysed by 1-phosphofructokinase: pfkB (AWH56_001760).
- D-Fructose <=> D-Fructose 1-phosphate. Protein N(pi)-phospho-L-histidine + D-Fructose <=> Protein histidine + D-Fructose 1-phosphate (R03232, EC 2.7.1.202). Catalysed by fructose PTS system EIIBC or EIIC component: AWH56_001755.
- beta-D-Glucose <=> beta-D-Glucose 6-phosphate. ATP + beta-D-Glucose <=> ADP + beta-D-Glucose 6-phosphate (R01600, EC 2.7.1.2). Catalysed by glucokinase: AWH56_000005, AWH56_005675.
- alpha-D-Glucose <=> Dextrin. Dextrin + H2O <=> D-Glucose + Dextrin (R01791, EC 3.2.1.10). Catalysed by oligo-1,6-glucosidase: AWH56_000790.
- alpha-D-Glucose 6-phosphate <=> alpha-D-Glucose. Protein N(pi)-phospho-L-histidine + D-Glucose <=> Protein histidine + alpha-D-Glucose 6-phosphate (R02738, EC 2.7.1.199). Catalysed by sugar PTS system EIIA component: AWH56_012805.
- CTP <=> CMP. CTP + H2O <=> CMP + Diphosphate (R00515, EC 3.6.1.-). Catalysed by nucleoside triphosphate pyrophosphatase: AWH56_014865.
- CMP <=> Cytidine. CMP + H2O <=> Cytidine + Orthophosphate (R00511, EC 3.1.3.5, 3.1.3.-). Catalysed by 5'-nucleotidase: AWH56_010835; pyrimidine 5'-nucleotidase: AWH56_000050; 5'-nucleotidase / UDP-sugar diphosphatase: AWH56_005655.
- Cytidine <=> Uridine. Cytidine + H2O <=> Uridine + Ammonia (R01878, EC 3.5.4.5). Catalysed by cytidine deaminase: AWH56_000325, AWH56_021600.
- Cytidine <=> Cytosine. Cytidine + Orthophosphate <=> Cytosine + alpha-D-Ribose 1-phosphate (R02296, EC 2.4.2.2). Catalysed by pyrimidine-nucleoside phosphorylase: AWH56_025470.
- CMP <=> Cytidine. ATP + Cytidine <=> ADP + CMP (R00513, EC 2.7.1.48). Catalysed by uridine kinase: udk (AWH56_000840), AWH56_011810.
- CMP <=> Cytidine. UTP + Cytidine <=> UDP + CMP (R00516). Catalysed by uridine kinase: udk, AWH56_011810.
- CMP <=> Cytidine. GTP + Cytidine <=> GDP + CMP (R00517, EC 2.7.1.48). Catalysed by uridine kinase: udk, AWH56_011810.
- CMP <=> Cytidine. dATP + Cytidine <=> dADP + CMP (R01548). Catalysed by uridine kinase: udk, AWH56_011810.
- CMP <=> Cytidine. dGTP + Cytidine <=> dGDP + CMP (R02091). Catalysed by uridine kinase: udk, AWH56_011810.
- CMP <=> Cytidine. dCTP + Cytidine <=> dCDP + CMP (R02371). Catalysed by uridine kinase: udk, AWH56_011810.
- CMP <=> Cytidine. dUTP + Cytidine <=> dUDP + CMP (R02372). Catalysed by uridine kinase: udk, AWH56_011810.
- CDP <=> CMP. ATP + CMP <=> ADP + CDP (R00512, EC 2.7.4.25). Catalysed by CMP/dCMP kinase: cmk (AWH56_025000).
- dUDP <=> dUMP. ATP + dUMP <=> ADP + dUDP (R02098, EC 2.7.4.9). Catalysed by dTMP kinase: tmk.
- dUMP <=> dCMP. dCMP + H2O <=> dUMP + Ammonia (R01663, EC 3.5.4.12). Catalysed by dCMP deaminase: AWH56_000480.
- L-Lysine <=> (3S)-3,6-Diaminohexanoate (R00461, EC 5.4.3.2). Catalysed by lysine 2,3-aminomutase: ablA (AWH56_019880).
- 5-Aminopentanoate <=> D-Proline (R02825, EC 1.21.4.1). Catalysed by D-proline reductase (dithiol) PrdB: AWH56_019995.
- D-Lysine <=> 6-Amino-2-oxohexanoate. D-Lysine + 2-Oxo acid <=> 6-Amino-2-oxohexanoate + D-Amino acid (R02851, EC 2.6.1.21). Catalysed by D-alanine transaminase: dat.
